Transport, periplasmatic in Escherichia coli P0299917 4 (part 6 of 6)
Subsystem of AGORA2 Escherichia coli P0299917 4, a genome-scale metabolic model of Escherichia coli P0299917 4, version 2.01. It holds 1145 reactions.

reaction | equation | compartment | EC | gene rule | PMID
SCH 488128 diffusion extracellular to periplasm | SCH 488128 [extracellular space] <-> SCH 488128 [periplasm] | several | - | - | -
Glucuronate transport in via proton symport SCH 488128, periplasmatic | H+ [periplasm] + SCH 488128 [periplasm] -> H+ [cytosol] + SCH 488128 [cytosol] | several | - | - | -
SCH 57871 Glucuronide diffusion extracellular to periplasm | SCH 57871 Glucuronide [extracellular space] <-> SCH 57871 Glucuronide [periplasm] | several | - | - | -
Glucuronate transport in via proton symport SCH 57871 Glucuronide, periplasmatic | H+ [periplasm] + SCH 57871 Glucuronide [periplasm] -> H+ [cytosol] + SCH 57871 Glucuronide [cytosol] | several | - | - | -
beta-glucuronidase reaction product export SCH 57871, periplasmatic | SCH 57871 [cytosol] -> SCH 57871 [periplasm] | several | - | - | -
SCH 57871 diffusion extracellular to periplasm | SCH 57871 [extracellular space] <-> SCH 57871 [periplasm] | several | - | - | -
selenite diffusion extracellular to periplasm | selenite [extracellular space] <-> selenite [periplasm] | several | - | - | -
selenate diffusion extracellular to periplasm | selenate [extracellular space] <-> selenate [periplasm] | several | - | - | -
D-serine diffusion extracellular to periplasm | D-serine [extracellular space] <-> D-serine [periplasm] | several | - | - | -
d_Serine transport via proton symport, periplasmatic | H+ [periplasm] + D-serine [periplasm] <-> H+ [cytosol] + D-serine [cytosol] | several | - | - | -
L-serine diffusion extracellular to periplasm | L-serine [extracellular space] <-> L-serine [periplasm] | several | - | - | -
Major Facilitator (Mfs) Tcdb:2.A.18.8.1, periplasmatic | H+ [periplasm] + L-serine [periplasm] -> H+ [cytosol] + L-serine [cytosol] | several | - | - | -
Major Facilitator (Mfs) Tcdb:2.A.1.44.1, periplasmatic | L-serine [periplasm] <-> L-serine [cytosol] | several | - | - | -
Nw 1689 Acyl Glucuronide diffusion extracellular to periplasm | Nw 1689 Acyl Glucuronide [extracellular space] <-> Nw 1689 Acyl Glucuronide [periplasm] | several | - | - | -
Glucuronate transport in via proton symport Nw 1689 Acyl Glucuronide, periplasmatic | H+ [periplasm] + Nw 1689 Acyl Glucuronide [periplasm] -> H+ [cytosol] + Nw 1689 Acyl Glucuronide [cytosol] | several | - | - | -
beta-glucuronidase reaction product export Nw 1689 (N-Dealkylated Safinamide), periplasmatic | Nw 1689 (N-Dealkylated Safinamide) [cytosol] -> Nw 1689 (N-Dealkylated Safinamide) [periplasm] | several | - | - | -
Nw 1689 (N-Dealkylated Safinamide) diffusion extracellular to periplasm | Nw 1689 (N-Dealkylated Safinamide) [extracellular space] <-> Nw 1689 (N-Dealkylated Safinamide) [periplasm] | several | - | - | -
Sulfathiazole Glucuronide diffusion extracellular to periplasm | Sulfathiazole Glucuronide [extracellular space] <-> Sulfathiazole Glucuronide [periplasm] | several | - | - | -
Glucuronate transport in via proton symport Sulfathiazole Glucuronide, periplasmatic | H+ [periplasm] + Sulfathiazole Glucuronide [periplasm] -> H+ [cytosol] + Sulfathiazole Glucuronide [cytosol] | several | - | - | -
beta-glucuronidase reaction product export Sulfathiazole, periplasmatic | Sulfathiazole [cytosol] -> Sulfathiazole [periplasm] | several | - | - | -
Sulfathiazole diffusion extracellular to periplasm | Sulfathiazole [extracellular space] <-> Sulfathiazole [periplasm] | several | - | - | -
Siroheme diffusion extracellular to periplasm | Siroheme [extracellular space] <-> Siroheme [periplasm] | several | - | - | -
Siroheme transport via ABC system, periplasmatic | ATP [cytosol] + H2O [cytosol] + Siroheme [periplasm] -> ADP [cytosol] + H+ [cytosol] + phosphate [cytosol] + Siroheme [cytosol] | several | - | - | -
simvastatin-acyl-glucuronide diffusion extracellular to periplasm | simvastatin-acyl-glucuronide [extracellular space] <-> simvastatin-acyl-glucuronide [periplasm] | several | - | - | -
Glucuronate transport in via proton symport simvastatin-acyl-glucuronide, periplasmatic | H+ [periplasm] + simvastatin-acyl-glucuronide [periplasm] -> H+ [cytosol] + simvastatin-acyl-glucuronide [cytosol] | several | - | - | -
2-Sulfamoylacetylphenol Glucuronide diffusion extracellular to periplasm | 2-Sulfamoylacetylphenol Glucuronide [extracellular space] <-> 2-Sulfamoylacetylphenol Glucuronide [periplasm] | several | - | - | -
Glucuronate transport in via proton symport 2-Sulfamoylacetylphenol Glucuronide, periplasmatic | H+ [periplasm] + 2-Sulfamoylacetylphenol Glucuronide [periplasm] -> H+ [cytosol] + 2-Sulfamoylacetylphenol Glucuronide [cytosol] | several | - | - | -
beta-glucuronidase reaction product export 2-Sulfamoylacetylphenol, periplasmatic | 2-Sulfamoylacetylphenol [cytosol] -> 2-Sulfamoylacetylphenol [periplasm] | several | - | - | -
2-Sulfamoylacetylphenol diffusion extracellular to periplasm | 2-Sulfamoylacetylphenol [extracellular space] <-> 2-Sulfamoylacetylphenol [periplasm] | several | - | - | -
beta-glucuronidase reaction product export simvastatin dihydroxy acid form, periplasmatic | simvastatin dihydroxy acid form [cytosol] -> simvastatin dihydroxy acid form [periplasm] | several | - | - | -
simvastatin dihydroxy acid form diffusion extracellular to periplasm | simvastatin dihydroxy acid form [extracellular space] <-> simvastatin dihydroxy acid form [periplasm] | several | - | - | -
SN38 glucuronide diffusion extracellular to periplasm | SN38 glucuronide [extracellular space] <-> SN38 glucuronide [periplasm] | several | - | - | -
Glucuronate transport in via proton symport SN38 glucuronide, periplasmatic | H+ [periplasm] + SN38 glucuronide [periplasm] -> H+ [cytosol] + SN38 glucuronide [cytosol] | several | - | - | -
beta-glucuronidase reaction product export SN-38 (active metabolite of irinotecan), periplasmatic | SN-38 [cytosol] -> SN-38 [periplasm] | several | - | - | -
SN-38 diffusion extracellular to periplasm | SN-38 [extracellular space] <-> SN-38 [periplasm] | several | - | - | -
sulfate diffusion extracellular to periplasm | sulfate [extracellular space] <-> sulfate [periplasm] | several | - | - | -
sulfate transport in via proton symport, periplasmatic | H+ [periplasm] + sulfate [periplasm] <-> H+ [cytosol] + sulfate [cytosol] | several | - | - | -
sulfate transport via ABC system, periplasmatic | ATP [cytosol] + H2O [cytosol] + sulfate [periplasm] -> ADP [cytosol] + H+ [cytosol] + phosphate [cytosol] + sulfate [cytosol] | several | 3.6.3.25 | - | -
Spermidine diffusion extracellular to periplasm | Spermidine [extracellular space] <-> Spermidine [periplasm] | several | - | - | -
spermidine transport via ABC system, periplasmatic | ATP [cytosol] + H2O [cytosol] + Spermidine [periplasm] -> ADP [cytosol] + H+ [cytosol] + phosphate [cytosol] + Spermidine [cytosol] | several | 3.6.3.31 | - | -
Sulfinpyrazone Glucuronide diffusion extracellular to periplasm | Sulfinpyrazone Glucuronide [extracellular space] <-> Sulfinpyrazone Glucuronide [periplasm] | several | - | - | -
Glucuronate transport in via proton symport Sulfinpyrazone Glucuronide, periplasmatic | H+ [periplasm] + Sulfinpyrazone Glucuronide [periplasm] -> H+ [cytosol] + Sulfinpyrazone Glucuronide [cytosol] | several | - | - | -
Sulfinpyrazone Sulfone Glucuronide diffusion extracellular to periplasm | Sulfinpyrazone Sulfone Glucuronide [extracellular space] <-> Sulfinpyrazone Sulfone Glucuronide [periplasm] | several | - | - | -
Glucuronate transport in via proton symport Sulfinpyrazone Sulfone Glucuronide, periplasmatic | H+ [periplasm] + Sulfinpyrazone Sulfone Glucuronide [periplasm] -> H+ [cytosol] + Sulfinpyrazone Sulfone Glucuronide [cytosol] | several | - | - | -
beta-glucuronidase reaction product export Sulfinpyrazone Sulfone, periplasmatic | Sulfinpyrazone Sulfone [cytosol] -> Sulfinpyrazone Sulfone [periplasm] | several | - | - | -
Sulfinpyrazone Sulfone diffusion extracellular to periplasm | Sulfinpyrazone Sulfone [extracellular space] <-> Sulfinpyrazone Sulfone [periplasm] | several | - | - | -
beta-glucuronidase reaction product export Sulfinpyrazone, periplasmatic | Sulfinpyrazone [cytosol] -> Sulfinpyrazone [periplasm] | several | - | - | -
Sulfinpyrazone diffusion extracellular to periplasm | Sulfinpyrazone [extracellular space] <-> Sulfinpyrazone [periplasm] | several | - | - | -
Sitagliptin M3 (Ether Glucuronide Conjugate Of A Hydroxylated Derivative) diffusion extracellular to periplasm | Sitagliptin M3 (Ether Glucuronide Conjugate Of A Hydroxylated Derivative) [extracellular space] <-> Sitagliptin M3 (Ether Glucuronide Conjugate Of A Hydroxylated Derivative) [periplasm] | several | - | - | -
Glucuronate transport in via proton symport Sitagliptin M3 (Ether Glucuronide Conjugate Of A Hydroxylated Derivative), periplasm... <Preview truncated at 128 characters> | H+ [periplasm] + Sitagliptin M3 (Ether Glucuronide Conjugate Of A Hydroxylated Derivative) [periplasm] -> H+ [cytosol] + Sitagliptin M3 (Ether Glucuronide Conjugate Of A Hydroxylated Derivative) [cytosol] | several | - | - | -
Sitagliptin M4 (N-Carbomyl Glucuronide Conjugate) diffusion extracellular to periplasm | Sitagliptin M4 (N-Carbomyl Glucuronide Conjugate) [extracellular space] <-> Sitagliptin M4 (N-Carbomyl Glucuronide Conjugate) [periplasm] | several | - | - | -
Glucuronate transport in via proton symport Sitagliptin M4 (N-Carbomyl Glucuronide Conjugate), periplasmatic | H+ [periplasm] + Sitagliptin M4 (N-Carbomyl Glucuronide Conjugate) [periplasm] -> H+ [cytosol] + Sitagliptin M4 (N-Carbomyl Glucuronide Conjugate) [cytosol] | several | - | - | -
beta-glucuronidase reaction product export Sitagliptin, periplasmatic | Sitagliptin [cytosol] -> Sitagliptin [periplasm] | several | - | - | -
Sitagliptin diffusion extracellular to periplasm | Sitagliptin [extracellular space] <-> Sitagliptin [periplasm] | several | - | - | -
Sucrose diffusion extracellular to periplasm | Sucrose [extracellular space] <-> Sucrose [periplasm] | several | - | - | -
sucrose transport via PEP:Pyr PTS, periplasmatic | Phosphoenolpyruvate [cytosol] + Sucrose [periplasm] -> Pyruvate [cytosol] + Sucrose 6-phosphate [cytosol] | several | - | - | -
sulfoacetate diffusion extracellular to periplasm | sulfoacetate [extracellular space] <-> sulfoacetate [periplasm] | several | - | - | -
sulfoacetate transport via ABC system, periplasmatic | ATP [cytosol] + H2O [cytosol] + sulfoacetate [periplasm] -> ADP [cytosol] + H+ [cytosol] + phosphate [cytosol] + sulfoacetate [cytosol] | several | - | - | -
S-4-Hydroxywarfarin Glucuronate diffusion extracellular to periplasm | S-4-Hydroxywarfarin Glucuronate [extracellular space] <-> S-4-Hydroxywarfarin Glucuronate [periplasm] | several | - | - | -
Glucuronate transport in via proton symport S-4-Hydroxywarfarin Glucuronate, periplasmatic | S-4-Hydroxywarfarin Glucuronate [periplasm] + H+ [periplasm] -> S-4-Hydroxywarfarin Glucuronate [cytosol] + H+ [cytosol] | several | - | - | -
beta-glucuronidase reaction product export S-4-Hydroxywarfarin, periplasmatic | S-4-Hydroxywarfarin [cytosol] -> S-4-Hydroxywarfarin [periplasm] | several | - | - | -
S-4-Hydroxywarfarin diffusion extracellular to periplasm | S-4-Hydroxywarfarin [extracellular space] <-> S-4-Hydroxywarfarin [periplasm] | several | - | - | -
S-6-Hydroxywarfarin Glucuronate diffusion extracellular to periplasm | S-6-Hydroxywarfarin Glucuronate [extracellular space] <-> S-6-Hydroxywarfarin Glucuronate [periplasm] | several | - | - | -
Glucuronate transport in via proton symport S-6-Hydroxywarfarin Glucuronate, periplasmatic | S-6-Hydroxywarfarin Glucuronate [periplasm] + H+ [periplasm] -> S-6-Hydroxywarfarin Glucuronate [cytosol] + H+ [cytosol] | several | - | - | -
beta-glucuronidase reaction product export S-6-Hydroxywarfarin, periplasmatic | S-6-Hydroxywarfarin [cytosol] -> S-6-Hydroxywarfarin [periplasm] | several | - | - | -
S-6-Hydroxywarfarin diffusion extracellular to periplasm | S-6-Hydroxywarfarin [extracellular space] <-> S-6-Hydroxywarfarin [periplasm] | several | - | - | -
D-Tagaturonate diffusion extracellular to periplasm | D-Tagaturonate [extracellular space] <-> D-Tagaturonate [periplasm] | several | - | - | -
D-Tagaturonate transport via ABC system, periplasmatic | ATP [cytosol] + H2O [cytosol] + D-Tagaturonate [periplasm] -> ADP [cytosol] + H+ [cytosol] + phosphate [cytosol] + D-Tagaturonate [cytosol] | several | - | - | -
N-(2-Methyl-3-Chlorophenyl)-Anthranilic Acid diffusion extracellular to periplasm | N-(2-Methyl-3-Chlorophenyl)-Anthranilic Acid [extracellular space] <-> N-(2-Methyl-3-Chlorophenyl)-Anthranilic Acid [periplasm] | several | - | - | -
Glucuronate transport in via proton symport N-(2-Methyl-3-Chlorophenyl)-Anthranilic Acid, periplasmatic | H+ [periplasm] + N-(2-Methyl-3-Chlorophenyl)-Anthranilic Acid [periplasm] -> H+ [cytosol] + N-(2-Methyl-3-Chlorophenyl)-Anthranilic Acid [cytosol] | several | - | - | -
Taurine diffusion extracellular to periplasm | Taurine [extracellular space] <-> Taurine [periplasm] | several | - | - | -
taurine transport via ABC system, periplasmatic | ATP [cytosol] + H2O [cytosol] + Taurine [periplasm] -> ADP [cytosol] + H+ [cytosol] + phosphate [cytosol] + Taurine [cytosol] | several | 3.6.3.36 | - | -
Troglitazone Glucuronide diffusion extracellular to periplasm | Troglitazone Glucuronide [extracellular space] <-> Troglitazone Glucuronide [periplasm] | several | - | - | -
Glucuronate transport in via proton symport Troglitazone Glucuronide, periplasmatic | H+ [periplasm] + Troglitazone Glucuronide [periplasm] -> H+ [cytosol] + Troglitazone Glucuronide [cytosol] | several | - | - | -
beta-glucuronidase reaction product export Troglitazone, periplasmatic | Troglitazone [cytosol] -> Troglitazone [periplasm] | several | - | - | -
Troglitazone diffusion extracellular to periplasm | Troglitazone [extracellular space] <-> Troglitazone [periplasm] | several | - | - | -
Tetrahydrofolate secretion, periplasmatic | 5,6,7,8-Tetrahydrofolate [cytosol] -> 5,6,7,8-Tetrahydrofolate [periplasm] | several | - | - | -
5,6,7,8-Tetrahydrofolate diffusion extracellular to periplasm | 5,6,7,8-Tetrahydrofolate [extracellular space] <-> 5,6,7,8-Tetrahydrofolate [periplasm] | several | - | - | -
Thiamin diffusion extracellular to periplasm | Thiamin [extracellular space] <-> Thiamin [periplasm] | several | - | - | -
thiamine transport via ABC system, periplasmatic | ATP [cytosol] + H2O [cytosol] + Thiamin [periplasm] -> ADP [cytosol] + H+ [cytosol] + phosphate [cytosol] + Thiamin [cytosol] | several | - | - | -
Thiamine export via diffusion, periplasmatic | Thiamin [cytosol] -> Thiamin [periplasm] | several | - | - | -
L-threonine diffusion extracellular to periplasm | L-threonine [extracellular space] <-> L-threonine [periplasm] | several | - | - | -
L-threonine reversible transport via proton symport, periplasmatic | H+ [periplasm] + L-threonine [periplasm] <-> H+ [cytosol] + L-threonine [cytosol] | several | - | - | -
beta-glucuronidase reaction product export thiomethyl-sulphoxide-conjugate-acetaminophen, periplasmatic | thiomethyl-sulphoxide-conjugate-acetaminophen [cytosol] -> thiomethyl-sulphoxide-conjugate-acetaminophen [periplasm] | several | - | - | -
thiomethyl-sulphoxide-conjugate-acetaminophen diffusion extracellular to periplasm | thiomethyl-sulphoxide-conjugate-acetaminophen [extracellular space] <-> thiomethyl-sulphoxide-conjugate-acetaminophen [periplasm] | several | - | - | -
Thymidine diffusion extracellular to periplasm | Thymidine [extracellular space] <-> Thymidine [periplasm] | several | - | - | -
Thymidine Transport in via Proton Symport Reversible, periplasmatic | H+ [periplasm] + Thymidine [periplasm] <-> H+ [cytosol] + Thymidine [cytosol] | several | - | - | -
Thymidine Transport in via Sodium Symport, periplasmatic | Sodium [periplasm] + Thymidine [periplasm] -> Sodium [cytosol] + Thymidine [cytosol] | several | - | - | -
beta-glucuronidase reaction product export Tolfenamic Acid 1A, periplasmatic | Tolfenamic Acid 1A [cytosol] -> Tolfenamic Acid 1A [periplasm] | several | - | - | -
Tolfenamic Acid 1A diffusion extracellular to periplasm | Tolfenamic Acid 1A [extracellular space] <-> Tolfenamic Acid 1A [periplasm] | several | - | - | -
beta-glucuronidase reaction product export Tolfenamic Acid 1B, periplasmatic | Tolfenamic Acid 1B [cytosol] -> Tolfenamic Acid 1B [periplasm] | several | - | - | -
Tolfenamic Acid 1B diffusion extracellular to periplasm | Tolfenamic Acid 1B [extracellular space] <-> Tolfenamic Acid 1B [periplasm] | several | - | - | -
beta-glucuronidase reaction product export Tolfenamic Acid 1X, periplasmatic | Tolfenamic Acid 1X [cytosol] -> Tolfenamic Acid 1X [periplasm] | several | - | - | -
Tolfenamic Acid 1X diffusion extracellular to periplasm | Tolfenamic Acid 1X [extracellular space] <-> Tolfenamic Acid 1X [periplasm] | several | - | - | -
beta-glucuronidase reaction product export Tolfenamic Acid 2A, periplasmatic | Tolfenamic Acid 2A [cytosol] -> Tolfenamic Acid 2A [periplasm] | several | - | - | -
Tolfenamic Acid 2A diffusion extracellular to periplasm | Tolfenamic Acid 2A [extracellular space] <-> Tolfenamic Acid 2A [periplasm] | several | - | - | -
beta-glucuronidase reaction product export Tolfenamic Acid 2, periplasmatic | Tolfenamic Acid 2 [cytosol] -> Tolfenamic Acid 2 [periplasm] | several | - | - | -
Tolfenamic Acid 2 diffusion extracellular to periplasm | Tolfenamic Acid 2 [extracellular space] <-> Tolfenamic Acid 2 [periplasm] | several | - | - | -
beta-glucuronidase reaction product export Tolfenamic Acid 3, periplasmatic | Tolfenamic Acid 3 [cytosol] -> Tolfenamic Acid 3 [periplasm] | several | - | - | -
Tolfenamic Acid 3 diffusion extracellular to periplasm | Tolfenamic Acid 3 [extracellular space] <-> Tolfenamic Acid 3 [periplasm] | several | - | - | -
beta-glucuronidase reaction product export Tolfenamic Acid 4, periplasmatic | Tolfenamic Acid 4 [cytosol] -> Tolfenamic Acid 4 [periplasm] | several | - | - | -
Tolfenamic Acid 4 diffusion extracellular to periplasm | Tolfenamic Acid 4 [extracellular space] <-> Tolfenamic Acid 4 [periplasm] | several | - | - | -
N-(2-Hydroxymethyl-3-Chlorophenyl)-Anthranilic Acid  diffusion extracellular to periplasm | N-(2-Hydroxymethyl-3-Chlorophenyl)-Anthranilic Acid [extracellular space] <-> N-(2-Hydroxymethyl-3-Chlorophenyl)-Anthranilic Acid [periplasm] | several | - | - | -
Glucuronate transport in via proton symport N-(2-Hydroxymethyl-3-Chlorophenyl)-Anthranilic Acid, periplasmatic | H+ [periplasm] + N-(2-Hydroxymethyl-3-Chlorophenyl)-Anthranilic Acid [periplasm] -> H+ [cytosol] + N-(2-Hydroxymethyl-3-Chlorophenyl)-Anthranilic Acid [cytosol] | several | - | - | -
N-(2-Hydroxymethyl-3-Chloro-4-Hydroxyphenyl)-Anthranilic Acid  diffusion extracellular to periplasm | N-(2-Hydroxymethyl-3-Chloro-4-Hydroxyphenyl)-Anthranilic Acid [extracellular space] <-> N-(2-Hydroxymethyl-3-Chloro-4-Hydroxyphenyl)-Anthranilic Acid [periplasm] | several | - | - | -
Glucuronate transport in via proton symport N-(2-Hydroxymethyl-3-Chloro-4-Hydroxyphenyl)-Anthranilic Acid, periplasmatic | H+ [periplasm] + N-(2-Hydroxymethyl-3-Chloro-4-Hydroxyphenyl)-Anthranilic Acid [periplasm] -> H+ [cytosol] + N-(2-Hydroxymethyl-3-Chloro-4-Hydroxyphenyl)-Anthranilic Acid [cytosol] | several | - | - | -
N-(2-Formyl-3-Chlorophenyl) Anthranilic Acid  diffusion extracellular to periplasm | N-(2-Formyl-3-Chlorophenyl) Anthranilic Acid [extracellular space] <-> N-(2-Formyl-3-Chlorophenyl) Anthranilic Acid [periplasm] | several | - | - | -
Glucuronate transport in via proton symport N-(2-Formyl-3-Chlorophenyl) Anthranilic Acid, periplasmatic | H+ [periplasm] + N-(2-Formyl-3-Chlorophenyl) Anthranilic Acid [periplasm] -> H+ [cytosol] + N-(2-Formyl-3-Chlorophenyl) Anthranilic Acid [cytosol] | several | - | - | -
Tolfenamic Acid M4A diffusion extracellular to periplasm | Tolfenamic Acid M4A [extracellular space] <-> Tolfenamic Acid M4A [periplasm] | several | - | - | -
Glucuronate transport in via proton symport Tolfenamic Acid M4A, periplasmatic | H+ [periplasm] + Tolfenamic Acid M4A [periplasm] -> H+ [cytosol] + Tolfenamic Acid M4A [cytosol] | several | - | - | -
N-(2-Methyl-3- Chloro-4-Hydroxyphenyl)-Anthranilic Acid  diffusion extracellular to periplasm | N-(2-Methyl-3- Chloro-4-Hydroxyphenyl)-Anthranilic Acid [extracellular space] <-> N-(2-Methyl-3- Chloro-4-Hydroxyphenyl)-Anthranilic Acid [periplasm] | several | - | - | -
Glucuronate transport in via proton symport N-(2-Methyl-3- Chloro-4-Hydroxyphenyl)-Anthranilic Acid, periplasmatic | H+ [periplasm] + N-(2-Methyl-3- Chloro-4-Hydroxyphenyl)-Anthranilic Acid [periplasm] -> H+ [cytosol] + N-(2-Methyl-3- Chloro-4-Hydroxyphenyl)-Anthranilic Acid [cytosol] | several | - | - | -
Tolfenamic Acid M5A diffusion extracellular to periplasm | Tolfenamic Acid M5A [extracellular space] <-> Tolfenamic Acid M5A [periplasm] | several | - | - | -
Glucuronate transport in via proton symport Tolfenamic Acid M5A, periplasmatic | H+ [periplasm] + Tolfenamic Acid M5A [periplasm] -> H+ [cytosol] + Tolfenamic Acid M5A [cytosol] | several | - | - | -
Tolfenamic Acid M5B diffusion extracellular to periplasm | Tolfenamic Acid M5B [extracellular space] <-> Tolfenamic Acid M5B [periplasm] | several | - | - | -
Glucuronate transport in via proton symport Tolfenamic Acid M5B, periplasmatic | H+ [periplasm] + Tolfenamic Acid M5B [periplasm] -> H+ [cytosol] + Tolfenamic Acid M5B [cytosol] | several | - | - | -
N-(2-Methyl-3-Chloro-5-Hydroxyphenyl)-Anthranilic Acid  diffusion extracellular to periplasm | N-(2-Methyl-3-Chloro-5-Hydroxyphenyl)-Anthranilic Acid [extracellular space] <-> N-(2-Methyl-3-Chloro-5-Hydroxyphenyl)-Anthranilic Acid [periplasm] | several | - | - | -
Glucuronate transport in via proton symport N-(2-Methyl-3-Chloro-5-Hydroxyphenyl)-Anthranilic Acid, periplasmatic | H+ [periplasm] + N-(2-Methyl-3-Chloro-5-Hydroxyphenyl)-Anthranilic Acid [periplasm] -> H+ [cytosol] + N-(2-Methyl-3-Chloro-5-Hydroxyphenyl)-Anthranilic Acid [cytosol] | several | - | - | -
beta-glucuronidase reaction product export N-(2-Methyl-3-Chloro-5-Hydroxyphenyl)-Anthranilic Acid, periplasmatic | N-(2-Methyl-3-Chloro-5-Hydroxyphenyl)-Anthranilic Acid [cytosol] -> N-(2-Methyl-3-Chloro-5-Hydroxyphenyl)-Anthranilic Acid [periplasm] | several | - | - | -
N-(2-Carboxy-3-Chlorophenyl)-Anthranilic Acid  diffusion extracellular to periplasm | N-(2-Carboxy-3-Chlorophenyl)-Anthranilic Acid [extracellular space] <-> N-(2-Carboxy-3-Chlorophenyl)-Anthranilic Acid [periplasm] | several | - | - | -
Glucuronate transport in via proton symport N-(2-Carboxy-3-Chlorophenyl)-Anthranilic Acid, periplasmatic | H+ [periplasm] + N-(2-Carboxy-3-Chlorophenyl)-Anthranilic Acid [periplasm] -> H+ [cytosol] + N-(2-Carboxy-3-Chlorophenyl)-Anthranilic Acid [cytosol] | several | - | - | -
N-(2-Methyl-3-Chloro-4-Metoxyphenyl)-Anthranilic Acid  diffusion extracellular to periplasm | N-(2-Methyl-3-Chloro-4-Metoxyphenyl)-Anthranilic Acid [extracellular space] <-> N-(2-Methyl-3-Chloro-4-Metoxyphenyl)-Anthranilic Acid [periplasm] | several | - | - | -
Glucuronate transport in via proton symport N-(2-Methyl-3-Chloro-4-Metoxyphenyl)-Anthranilic Acid, periplasmatic | H+ [periplasm] + N-(2-Methyl-3-Chloro-4-Metoxyphenyl)-Anthranilic Acid [periplasm] -> H+ [cytosol] + N-(2-Methyl-3-Chloro-4-Metoxyphenyl)-Anthranilic Acid [cytosol] | several | - | - | -
beta-glucuronidase reaction product export Tolfenamic Acid, periplasmatic | Tolfenamic Acid [cytosol] -> Tolfenamic Acid [periplasm] | several | - | - | -
Tolfenamic Acid diffusion extracellular to periplasm | Tolfenamic Acid [extracellular space] <-> Tolfenamic Acid [periplasm] | several | - | - | -
Telmisartan Glucuronide diffusion extracellular to periplasm | Telmisartan Glucuronide [extracellular space] <-> Telmisartan Glucuronide [periplasm] | several | - | - | -
Glucuronate transport in via proton symport Telmisartan Glucuronide, periplasmatic | H+ [periplasm] + Telmisartan Glucuronide [periplasm] -> H+ [cytosol] + Telmisartan Glucuronide [cytosol] | several | - | - | -
beta-glucuronidase reaction product export Telmisartan, periplasmatic | Telmisartan [cytosol] -> Telmisartan [periplasm] | several | - | - | -
Telmisartan diffusion extracellular to periplasm | Telmisartan [extracellular space] <-> Telmisartan [periplasm] | several | - | - | -
beta-glucuronidase reaction product export thiomethyl-conjugate-acetaminophen, periplasmatic | thiomethyl-conjugate-acetaminophen [cytosol] -> thiomethyl-conjugate-acetaminophen [periplasm] | several | - | - | -
thiomethyl-conjugate-acetaminophen diffusion extracellular to periplasm | thiomethyl-conjugate-acetaminophen [extracellular space] <-> thiomethyl-conjugate-acetaminophen [periplasm] | several | - | - | -
Trimethylamine N-oxide diffusion extracellular to periplasm | Trimethylamine N-oxide [extracellular space] <-> Trimethylamine N-oxide [periplasm] | several | - | - | -
trimethylamine diffusion extracellular to periplasm | trimethylamine [extracellular space] <-> trimethylamine [periplasm] | several | - | - | -
Tolcapone N-Acetyl Amino Glucuronide diffusion extracellular to periplasm | Tolcapone N-Acetyl Amino Glucuronide [extracellular space] <-> Tolcapone N-Acetyl Amino Glucuronide [periplasm] | several | - | - | -
Glucuronate transport in via proton symport Tolcapone N-Acetyl Amino Glucuronide, periplasmatic | H+ [periplasm] + Tolcapone N-Acetyl Amino Glucuronide [periplasm] -> H+ [cytosol] + Tolcapone N-Acetyl Amino Glucuronide [cytosol] | several | - | - | -
beta-glucuronidase reaction product export Tolcapone N-Acetyl Amino Metabolite, periplasmatic | Tolcapone N-Acetyl Amino Metabolite [cytosol] -> Tolcapone N-Acetyl Amino Metabolite [periplasm] | several | - | - | -
Tolcapone N-Acetyl Amino Metabolite diffusion extracellular to periplasm | Tolcapone N-Acetyl Amino Metabolite [extracellular space] <-> Tolcapone N-Acetyl Amino Metabolite [periplasm] | several | - | - | -
Tolcapone Amine Glucuronide diffusion extracellular to periplasm | Tolcapone Amine Glucuronide [extracellular space] <-> Tolcapone Amine Glucuronide [periplasm] | several | - | - | -
Glucuronate transport in via proton symport Tolcapone Amine Glucuronide, periplasmatic | H+ [periplasm] + Tolcapone Amine Glucuronide [periplasm] -> H+ [cytosol] + Tolcapone Amine Glucuronide [cytosol] | several | - | - | -
beta-glucuronidase reaction product export Tolcapone Amine Derivative, periplasmatic | Tolcapone Amine Derivative [cytosol] -> Tolcapone Amine Derivative [periplasm] | several | - | - | -
Tolcapone Amine Derivative diffusion extracellular to periplasm | Tolcapone Amine Derivative [extracellular space] <-> Tolcapone Amine Derivative [periplasm] | several | - | - | -
Tolcapone 3-Beta-D-Glucuronide diffusion extracellular to periplasm | Tolcapone 3-Beta-D-Glucuronide [extracellular space] <-> Tolcapone 3-Beta-D-Glucuronide [periplasm] | several | - | - | -
Glucuronate transport in via proton symport Tolcapone 3-Beta-D-Glucuronide, periplasmatic | H+ [periplasm] + Tolcapone 3-Beta-D-Glucuronide [periplasm] -> H+ [cytosol] + Tolcapone 3-Beta-D-Glucuronide [cytosol] | several | - | - | -
beta-glucuronidase reaction product export Tolcapone?Ñ?è, periplasmatic | Tolcapone [cytosol] -> Tolcapone [periplasm] | several | - | - | -
Tolcapone?Ñ?è diffusion extracellular to periplasm | Tolcapone [extracellular space] <-> Tolcapone [periplasm] | several | - | - | -
beta-glucuronidase reaction product export Tempol Hydroxylamine, periplasmatic | Tempol Hydroxylamine [cytosol] -> Tempol Hydroxylamine [periplasm] | several | - | - | -
Tempol Hydroxylamine diffusion extracellular to periplasm | Tempol Hydroxylamine [extracellular space] <-> Tempol Hydroxylamine [periplasm] | several | - | - | -
Tempol 1-O-Glucuronide And 4-O-Glucoside diffusion extracellular to periplasm | Tempol 1-O-Glucuronide And 4-O-Glucoside [extracellular space] <-> Tempol 1-O-Glucuronide And 4-O-Glucoside [periplasm] | several | - | - | -
Glucuronate transport in via proton symport Tempol 1-O-Glucuronide And 4-O-Glucoside, periplasmatic | H+ [periplasm] + Tempol 1-O-Glucuronide And 4-O-Glucoside [periplasm] -> H+ [cytosol] + Tempol 1-O-Glucuronide And 4-O-Glucoside [cytosol] | several | - | - | -
Tempol 4-O-Glucuronide diffusion extracellular to periplasm | Tempol 4-O-Glucuronide [extracellular space] <-> Tempol 4-O-Glucuronide [periplasm] | several | - | - | -
Glucuronate transport in via proton symport Tempol 4-O-Glucuronide, periplasmatic | H+ [periplasm] + Tempol 4-O-Glucuronide [periplasm] -> H+ [cytosol] + Tempol 4-O-Glucuronide [cytosol] | several | - | - | -
beta-glucuronidase reaction product export Tempol 4-O-Glucoside, periplasmatic | Tempol 4-O-Glucoside [cytosol] -> Tempol 4-O-Glucoside [periplasm] | several | - | - | -
Tempol 4-O-Glucoside diffusion extracellular to periplasm | Tempol 4-O-Glucoside [extracellular space] <-> Tempol 4-O-Glucoside [periplasm] | several | - | - | -
Trehalose diffusion extracellular to periplasm | Trehalose [extracellular space] <-> Trehalose [periplasm] | several | - | - | -
trehalose transport via PEP:Pyr PTS, periplasmatic | Phosphoenolpyruvate [cytosol] + Trehalose [periplasm] -> Pyruvate [cytosol] + alpha,alpha-Trehalose 6-phosphate [cytosol] | several | 2.7.1.69 | - | -
L-tryptophan diffusion extracellular to periplasm | L-tryptophan [extracellular space] <-> L-tryptophan [periplasm] | several | - | - | -
L-tryptophan reversible transport via proton symport, periplasmatic | H+ [periplasm] + L-tryptophan [periplasm] <-> H+ [cytosol] + L-tryptophan [cytosol] | several | - | - | -
thiomethyl-sulphoxide-acetaminophen-glucuronide diffusion extracellular to periplasm | thiomethyl-sulphoxide-acetaminophen-glucuronide [extracellular space] <-> thiomethyl-sulphoxide-acetaminophen-glucuronide [periplasm] | several | - | - | -
Glucuronate transport in via proton symport thiomethyl-sulphoxide-acetaminophen-glucuronide, periplasmatic | H+ [periplasm] + thiomethyl-sulphoxide-acetaminophen-glucuronide [periplasm] -> H+ [cytosol] + thiomethyl-sulphoxide-acetaminophen-glucuronide [cytosol] | several | - | - | -
thiosulfate(2-) diffusion extracellular to periplasm | thiosulfate(2-) [extracellular space] <-> thiosulfate(2-) [periplasm] | several | - | - | -
thiosulfate transport via ABC system, periplasmatic | ATP [cytosol] + H2O [cytosol] + thiosulfate(2-) [periplasm] -> ADP [cytosol] + H+ [cytosol] + phosphate [cytosol] + thiosulfate(2-) [cytosol] | several | 3.6.3.25 | - | -
tetradecanoate (n-C14:0) diffusion extracellular to periplasm | tetradecanoate (n-C14:0) [extracellular space] <-> tetradecanoate (n-C14:0) [periplasm] | several | - | - | -
Tetradecanoate transport via proton symport, periplasmatic | H+ [periplasm] + tetradecanoate (n-C14:0) [periplasm] -> H+ [cytosol] + tetradecanoate (n-C14:0) [cytosol] | several | - | - | -
L-tyrosine diffusion extracellular to periplasm | L-tyrosine [extracellular space] <-> L-tyrosine [periplasm] | several | - | - | -
L-tyrosine reversible transport via proton symport, periplasmatic | H+ [periplasm] + L-tyrosine [periplasm] <-> H+ [cytosol] + L-tyrosine [cytosol] | several | - | - | -
uracil diffusion extracellular to periplasm | uracil [extracellular space] <-> uracil [periplasm] | several | - | - | -
uracil transport in via proton symport, periplasmatic | H+ [periplasm] + uracil [periplasm] -> H+ [cytosol] + uracil [cytosol] | several | - | - | -
Uridine diffusion extracellular to periplasm | Uridine [extracellular space] <-> Uridine [periplasm] | several | - | - | -
Uridine Transport in via Proton Symport Reversible, periplasmatic | H+ [periplasm] + Uridine [periplasm] <-> H+ [cytosol] + Uridine [cytosol] | several | - | - | -
Uridine Transport in via Sodium Symport, periplasmatic | Sodium [periplasm] + Uridine [periplasm] -> Sodium [cytosol] + Uridine [cytosol] | several | - | - | -
L-valine diffusion extracellular to periplasm | L-valine [extracellular space] <-> L-valine [periplasm] | several | - | - | -
L-valine transport via ABC system, periplasmatic | ATP [cytosol] + H2O [cytosol] + L-valine [periplasm] -> ADP [cytosol] + H+ [cytosol] + phosphate [cytosol] + L-valine [cytosol] | several | - | - | -
L-valine reversible transport via proton symport, periplasmatic | H+ [periplasm] + L-valine [periplasm] <-> H+ [cytosol] + L-valine [cytosol] | several | - | - | -
Xanthine diffusion extracellular to periplasm | Xanthine [extracellular space] <-> Xanthine [periplasm] | several | - | - | -
xanthine transport in via proton symport, periplasmatic | H+ [periplasm] + Xanthine [periplasm] -> H+ [cytosol] + Xanthine [cytosol] | several | - | - | -
xanthosine diffusion extracellular to periplasm | xanthosine [extracellular space] <-> xanthosine [periplasm] | several | - | - | -
Xanthosine transport via proton symport (periplasm), periplasmatic | H+ [periplasm] + xanthosine [periplasm] <-> H+ [cytosol] + xanthosine [cytosol] | several | - | - | -
aldehydo-D-xylose diffusion extracellular to periplasm | aldehydo-D-xylose [extracellular space] <-> aldehydo-D-xylose [periplasm] | several | - | - | -
D-xylose transport via ABC system, periplasmatic | ATP [cytosol] + H2O [cytosol] + aldehydo-D-xylose [periplasm] -> ADP [cytosol] + H+ [cytosol] + phosphate [cytosol] + aldehydo-D-xylose [cytosol] | several | - | - | -
D-Xylose Reversible Transport, periplasmatic | aldehydo-D-xylose [periplasm] <-> aldehydo-D-xylose [cytosol] | several | - | - | -
Zinc diffusion extracellular to periplasm | Zinc [extracellular space] <-> Zinc [periplasm] | several | - | - | -
zinc transport via ABC system, periplasmatic | ATP [cytosol] + H2O [cytosol] + Zinc [periplasm] -> ADP [cytosol] + H+ [cytosol] + phosphate [cytosol] + Zinc [cytosol] | several | 3.6.3.5 | - | -